guanosine deoxyribonucleotides de novo biosynthesis II in an organism or community that the file does not name
Subsystem of output_orthofinder_from_ec042 (PaulineGHG/aucomana), a genome-scale metabolic model of an organism or community that the file does not name. It holds 3 reactions and 5 genes.

reaction | equation | compartment | EC | gene rule | PMID
ribonucleoside-diphosphate reductase 1 | GDP + a reduced thioredoxin → dGDP + an oxidized thioredoxin + H2O | cytosol | - | (UTI89_C2516) or (UTI89_C3036) or (UTI89_C2515) or (UTI89_C3035) | -
anaerobic ribonucleoside-triphosphate reductase | formate + GTP + H+ → dGTP + CO2 + H2O | cytosol | - | UTI89_C4842 | -
ribonucleoside-diphosphate reductase 1 | GDP + a reduced NrdH glutaredoxin-like protein → dGDP + an oxidized NrdH glutaredoxin-like protein + H2O | cytosol | - | (UTI89_C2516) or (UTI89_C3036) or (UTI89_C2515) or (UTI89_C3035) | -

Genes: UTI89_C2516, UTI89_C3036, UTI89_C2515, UTI89_C3035, UTI89_C4842